# Peroxisome - Sphingopyxis sp. BSN-002
KEGG pathway spbs04146
Organism: Sphingopyxis sp. BSN-002 (Prokaryotes > Bacteria > Alphaproteobacteria > Sphingopyxis)
Projected from a reference pathway through KEGG orthologs, so not all of it need apply to this organism.
Class: Cellular Processes > Transport and catabolism

## Genes
L7H23_02270: CoA transferase [K01796; EC 5.1.99.4]
L7H23_13605: long-chain fatty acid--CoA ligase [K01897; EC 6.2.1.3]
L7H23_17380: AMP-dependent synthetase/ligase [K01897; EC 6.2.1.3]
nudC (L7H23_08925): (GenBank) NAD(+) diphosphatase [K03426; EC 3.6.1.22]
L7H23_17990: FAD-binding oxidoreductase [K00803; EC 2.5.1.26]
L7H23_06360: NADP-dependent isocitrate dehydrogenase [K00031; EC 1.1.1.42]
L7H23_05530: hydroxymethylglutaryl-CoA lyase [K01640; EC 4.1.3.4]
L7H23_11095: catalase [K03781; EC 1.11.1.6]
L7H23_09640: superoxide dismutase family protein [K04565; EC 1.15.1.1]
L7H23_15070: superoxide dismutase [K04564; EC 1.15.1.1]
